SRR9206390.asm1 (Gibbons-Lab/2021_microbiome_course_data): Sulfur metabolism
Organism: an organism or community that the file does not name
4 reactions and 3 genes.
The model file names no subsystems; reactions are grouped by the subsystem or pathway that their identifiers have in BiGG, VMH, KEGG or MetaCyc, so a group may be only a fragment of its pathway.

- Aminoacetaldehyde + H2O + NAD+ <-> Glycine + 2 H+ + NADH in the cytosol. Aminoacetaldehyde oxidation, no gene assigned.
- Adenosine 5'-phosphosulfate + Reduced thioredoxin -> AMP + 2 H+ + Sulfite + Oxidized thioredoxin in the cytosol. Adenosine 5'-phosphosulfate reductase; (EC 1.8.4.10), encoded by k141_36_124 or k141_64_220.
- Methanethiol + 3 H2O + 3 NADP+ <-> 4 H+ + Methanesulfonate + 3 NADPH in the cytosol. Metanesulfonate reductase  NADPH2 (EC 1.8.2.2), no gene assigned.
- 2 H+ [periplasm] + 3 Menaquinol 8 [cytosol] + Sulfite [periplasm] -> 3 H2O [periplasm] + Hydrogen sulfide [periplasm] + 3 Menaquinone 8 [cytosol]. Sulfite reductase (menaquinol) periplasmic, encoded by k141_36_374.

Genes: k141_36_124, k141_64_220, k141_36_374